Metabolic pathways - Helianthus annuus (common sunflower) (part 1 of 13)
KEGG pathway han01100
Organism: Helianthus annuus (common sunflower) (Eukaryotes > Plants > Eudicots > Daisy family)
Projected from a reference pathway through KEGG orthologs, so not all of it need apply to this organism.
Class: Pathway map

Fatty acid biosynthesis, elongation (module M00083, complete in this genome)
Step 1: Acetyl-[acyl-carrier protein] + Malonyl-[acyl-carrier protein] <=> Acetoacetyl-[acp]. Acetyl-[acyl-carrier protein] + Malonyl-[acyl-carrier protein] <=> Acetoacetyl-[acp] + CO2 + Acyl-carrier protein (R04355, EC 2.3.1.179). Catalysed by 3-oxoacyl-[acyl-carrier-protein] synthase II: 110865447, 110869586, 110875874, 110876113, 110877021, 110899519, 110913067, 110918696, 110923177, 110925958, 110937383.
Step 2: Acetoacetyl-[acp] <=> (3R)-3-Hydroxybutanoyl-[acyl-carrier protein]. (3R)-3-Hydroxybutanoyl-[acyl-carrier protein] + NADP+ <=> Acetoacetyl-[acp] + NADPH + H+ (R04533, EC 1.1.1.100). Catalysed by 3-oxoacyl-[acyl-carrier protein] reductase: 110886898, 110898165, 110926202, 110926207, 110926295.
Step 3: (3R)-3-Hydroxybutanoyl-[acyl-carrier protein] <=> But-2-enoyl-[acyl-carrier protein]. (3R)-3-Hydroxybutanoyl-[acyl-carrier protein] <=> But-2-enoyl-[acyl-carrier protein] + H2O (R04428, EC 4.2.1.59). Catalysed by 3-hydroxyacyl-[acyl-carrier-protein] dehydratase: 110885197, 110928978.
Step 4: But-2-enoyl-[acyl-carrier protein] <=> Butyryl-[acp]. Butyryl-[acp] + NAD+ <=> But-2-enoyl-[acyl-carrier protein] + NADH + H+ (R04429, EC 1.3.1.9). Catalysed by enoyl-[acyl-carrier protein] reductase I: 110918310, 110920857, 110927155. Alternatively: Butyryl-[acp] + NADP+ <=> But-2-enoyl-[acyl-carrier protein] + NADPH + H+ (R04430, EC 1.3.1.10, 1.3.1.-). Catalysed by enoyl-[acyl-carrier protein] reductase I: 110918310, 110920857, 110927155; mitochondrial enoyl-[acyl-carrier protein] reductase / trans-2-enoyl-CoA reductase: 110865218, 110939958, 118479250.
Step 5: Butyryl-[acp] + Malonyl-[acyl-carrier protein] <=> 3-Oxohexanoyl-[acp]. Butyryl-[acp] + Malonyl-[acyl-carrier protein] <=> 3-Oxohexanoyl-[acp] + CO2 + Acyl-carrier protein (R04952, EC 2.3.1.179). Catalysed by 3-oxoacyl-[acyl-carrier-protein] synthase II: 110865447, 110869586, 110875874, 110876113, 110877021, 110899519, 110913067, 110918696, 110923177, 110925958, 110937383.
Step 6: 3-Oxohexanoyl-[acp] <=> (3R)-3-Hydroxyhexanoyl-[acyl-carrier protein]. (3R)-3-Hydroxyhexanoyl-[acyl-carrier protein] + NADP+ <=> 3-Oxohexanoyl-[acp] + NADPH + H+ (R04953, EC 1.1.1.100). Catalysed by 3-oxoacyl-[acyl-carrier protein] reductase: 110886898, 110898165, 110926202, 110926207, 110926295.
Step 7: (3R)-3-Hydroxyhexanoyl-[acyl-carrier protein] <=> trans-Hex-2-enoyl-[acp]. (3R)-3-Hydroxyhexanoyl-[acyl-carrier protein] <=> trans-Hex-2-enoyl-[acp] + H2O (R04954, EC 4.2.1.59). Catalysed by 3-hydroxyacyl-[acyl-carrier-protein] dehydratase: 110885197, 110928978.
Step 8: trans-Hex-2-enoyl-[acp] <=> Hexanoyl-[acp]. Hexanoyl-[acp] + NAD+ <=> trans-Hex-2-enoyl-[acp] + NADH + H+ (R04955, EC 1.3.1.9). Catalysed by enoyl-[acyl-carrier protein] reductase I: 110918310, 110920857, 110927155. Alternatively: Hexanoyl-[acp] + NADP+ <=> trans-Hex-2-enoyl-[acp] + NADPH + H+ (R04956, EC 1.3.1.10, 1.3.1.-). Catalysed by enoyl-[acyl-carrier protein] reductase I: 110918310, 110920857, 110927155; mitochondrial enoyl-[acyl-carrier protein] reductase / trans-2-enoyl-CoA reductase: 110865218, 110939958, 118479250.
Step 9: Hexanoyl-[acp] + Malonyl-[acyl-carrier protein] <=> 3-Oxooctanoyl-[acp]. Hexanoyl-[acp] + Malonyl-[acyl-carrier protein] <=> 3-Oxooctanoyl-[acp] + CO2 + Acyl-carrier protein (R04957, EC 2.3.1.179). Catalysed by 3-oxoacyl-[acyl-carrier-protein] synthase II: 110865447, 110869586, 110875874, 110876113, 110877021, 110899519, 110913067, 110918696, 110923177, 110925958, 110937383.
Step 10: 3-Oxooctanoyl-[acp] <=> (3R)-3-Hydroxyoctanoyl-[acyl-carrier protein]. (3R)-3-Hydroxyoctanoyl-[acyl-carrier protein] + NADP+ <=> 3-Oxooctanoyl-[acp] + NADPH + H+ (R04536, EC 1.1.1.100). Catalysed by 3-oxoacyl-[acyl-carrier protein] reductase: 110886898, 110898165, 110926202, 110926207, 110926295.
Step 11: (3R)-3-Hydroxyoctanoyl-[acyl-carrier protein] <=> trans-Oct-2-enoyl-[acp]. (3R)-3-Hydroxyoctanoyl-[acyl-carrier protein] <=> trans-Oct-2-enoyl-[acp] + H2O (R04537, EC 4.2.1.59). Catalysed by 3-hydroxyacyl-[acyl-carrier-protein] dehydratase: 110885197, 110928978.
Step 12: trans-Oct-2-enoyl-[acp] <=> Octanoyl-[acp]. Octanoyl-[acp] + NAD+ <=> trans-Oct-2-enoyl-[acp] + NADH + H+ (R04958, EC 1.3.1.9). Catalysed by enoyl-[acyl-carrier protein] reductase I: 110918310, 110920857, 110927155. Alternatively: Octanoyl-[acp] + NADP+ <=> trans-Oct-2-enoyl-[acp] + NADPH + H+ (R04959, EC 1.3.1.10, 1.3.1.-). Catalysed by enoyl-[acyl-carrier protein] reductase I: 110918310, 110920857, 110927155; mitochondrial enoyl-[acyl-carrier protein] reductase / trans-2-enoyl-CoA reductase: 110865218, 110939958, 118479250.
Step 13: Octanoyl-[acp] + Malonyl-[acyl-carrier protein] <=> 3-Oxodecanoyl-[acp]. Octanoyl-[acp] + Malonyl-[acyl-carrier protein] <=> 3-Oxodecanoyl-[acp] + CO2 + Acyl-carrier protein (R04960, EC 2.3.1.179). Catalysed by 3-oxoacyl-[acyl-carrier-protein] synthase II: 110865447, 110869586, 110875874, 110876113, 110877021, 110899519, 110913067, 110918696, 110923177, 110925958, 110937383.
Step 14: 3-Oxodecanoyl-[acp] <=> (3R)-3-Hydroxydecanoyl-[acyl-carrier protein]. (3R)-3-Hydroxydecanoyl-[acyl-carrier protein] + NADP+ <=> 3-Oxodecanoyl-[acp] + NADPH (R04534, EC 1.1.1.100). Catalysed by 3-oxoacyl-[acyl-carrier protein] reductase: 110886898, 110898165, 110926202, 110926207, 110926295.
Step 15: (3R)-3-Hydroxydecanoyl-[acyl-carrier protein] <=> trans-Dec-2-enoyl-[acp]. (3R)-3-Hydroxydecanoyl-[acyl-carrier protein] <=> trans-Dec-2-enoyl-[acp] + H2O (R04535, EC 4.2.1.59). Catalysed by 3-hydroxyacyl-[acyl-carrier-protein] dehydratase: 110885197, 110928978.
Step 16: trans-Dec-2-enoyl-[acp] <=> Decanoyl-[acp]. Decanoyl-[acp] + NAD+ <=> trans-Dec-2-enoyl-[acp] + NADH + H+ (R04961, EC 1.3.1.9). Catalysed by enoyl-[acyl-carrier protein] reductase I: 110918310, 110920857, 110927155. Alternatively: Decanoyl-[acp] + NADP+ <=> trans-Dec-2-enoyl-[acp] + NADPH + H+ (R04962, EC 1.3.1.10, 1.3.1.-). Catalysed by enoyl-[acyl-carrier protein] reductase I: 110918310, 110920857, 110927155; mitochondrial enoyl-[acyl-carrier protein] reductase / trans-2-enoyl-CoA reductase: 110865218, 110939958, 118479250.
Step 17: Decanoyl-[acp] + Malonyl-[acyl-carrier protein] <=> 3-Oxododecanoyl-[acp]. Decanoyl-[acp] + Malonyl-[acyl-carrier protein] <=> 3-Oxododecanoyl-[acp] + CO2 + Acyl-carrier protein (R04963, EC 2.3.1.179). Catalysed by 3-oxoacyl-[acyl-carrier-protein] synthase II: 110865447, 110869586, 110875874, 110876113, 110877021, 110899519, 110913067, 110918696, 110923177, 110925958, 110937383.
Step 18: 3-Oxododecanoyl-[acp] <=> (3R)-3-Hydroxydodecanoyl-[acyl-carrier protein]. (3R)-3-Hydroxydodecanoyl-[acyl-carrier protein] + NADP+ <=> 3-Oxododecanoyl-[acp] + NADPH + H+ (R04964, EC 1.1.1.100). Catalysed by 3-oxoacyl-[acyl-carrier protein] reductase: 110886898, 110898165, 110926202, 110926207, 110926295.
Step 19: (3R)-3-Hydroxydodecanoyl-[acyl-carrier protein] <=> trans-Dodec-2-enoyl-[acp]. (3R)-3-Hydroxydodecanoyl-[acyl-carrier protein] <=> trans-Dodec-2-enoyl-[acp] + H2O (R04965, EC 4.2.1.59). Catalysed by 3-hydroxyacyl-[acyl-carrier-protein] dehydratase: 110885197, 110928978.
Step 20: trans-Dodec-2-enoyl-[acp] <=> Dodecanoyl-[acyl-carrier protein]. Dodecanoyl-[acyl-carrier protein] + NAD+ <=> trans-Dodec-2-enoyl-[acp] + NADH + H+ (R04724, EC 1.3.1.9). Catalysed by enoyl-[acyl-carrier protein] reductase I: 110918310, 110920857, 110927155. Alternatively: Dodecanoyl-[acyl-carrier protein] + NADP+ <=> trans-Dodec-2-enoyl-[acp] + NADPH + H+ (R04725, EC 1.3.1.10, 1.3.1.-). Catalysed by enoyl-[acyl-carrier protein] reductase I: 110918310, 110920857, 110927155; mitochondrial enoyl-[acyl-carrier protein] reductase / trans-2-enoyl-CoA reductase: 110865218, 110939958, 118479250.
Step 21: Dodecanoyl-[acyl-carrier protein] + Malonyl-[acyl-carrier protein] <=> 3-Oxotetradecanoyl-[acp]. Dodecanoyl-[acyl-carrier protein] + Malonyl-[acyl-carrier protein] <=> 3-Oxotetradecanoyl-[acp] + CO2 + Acyl-carrier protein (R04726, EC 2.3.1.179). Catalysed by 3-oxoacyl-[acyl-carrier-protein] synthase II: 110865447, 110869586, 110875874, 110876113, 110877021, 110899519, 110913067, 110918696, 110923177, 110925958, 110937383.
Step 22: 3-Oxotetradecanoyl-[acp] <=> (3R)-3-Hydroxytetradecanoyl-[acyl-carrier protein]. (3R)-3-Hydroxytetradecanoyl-[acyl-carrier protein] + NADP+ <=> 3-Oxotetradecanoyl-[acp] + NADPH + H+ (R04566, EC 1.1.1.100). Catalysed by 3-oxoacyl-[acyl-carrier protein] reductase: 110886898, 110898165, 110926202, 110926207, 110926295.
Step 23: (3R)-3-Hydroxytetradecanoyl-[acyl-carrier protein] <=> trans-Tetradec-2-enoyl-[acp]. (3R)-3-Hydroxytetradecanoyl-[acyl-carrier protein] <=> trans-Tetradec-2-enoyl-[acp] + H2O (R04568, EC 4.2.1.59). Catalysed by 3-hydroxyacyl-[acyl-carrier-protein] dehydratase: 110885197, 110928978.
Step 24: trans-Tetradec-2-enoyl-[acp] <=> Tetradecanoyl-[acp]. Tetradecanoyl-[acp] + NAD+ <=> trans-Tetradec-2-enoyl-[acp] + NADH + H+ (R04966, EC 1.3.1.9). Catalysed by enoyl-[acyl-carrier protein] reductase I: 110918310, 110920857, 110927155. Alternatively: Tetradecanoyl-[acp] + NADP+ <=> trans-Tetradec-2-enoyl-[acp] + NADPH + H+ (R04967, EC 1.3.1.10, 1.3.1.-). Catalysed by enoyl-[acyl-carrier protein] reductase I: 110918310, 110920857, 110927155; mitochondrial enoyl-[acyl-carrier protein] reductase / trans-2-enoyl-CoA reductase: 110865218, 110939958, 118479250.
Step 25: Tetradecanoyl-[acp] + Malonyl-[acyl-carrier protein] <=> 3-Oxohexadecanoyl-[acp]. Tetradecanoyl-[acp] + Malonyl-[acyl-carrier protein] <=> 3-Oxohexadecanoyl-[acp] + CO2 + Acyl-carrier protein (R04968, EC 2.3.1.179). Catalysed by 3-oxoacyl-[acyl-carrier-protein] synthase II: 110865447, 110869586, 110875874, 110876113, 110877021, 110899519, 110913067, 110918696, 110923177, 110925958, 110937383.
Step 26: 3-Oxohexadecanoyl-[acp] <=> (3R)-3-Hydroxypalmitoyl-[acyl-carrier protein]. (3R)-3-Hydroxypalmitoyl-[acyl-carrier protein] + NADP+ <=> 3-Oxohexadecanoyl-[acp] + NADPH + H+ (R04543, EC 1.1.1.100). Catalysed by 3-oxoacyl-[acyl-carrier protein] reductase: 110886898, 110898165, 110926202, 110926207, 110926295.
Step 27: (3R)-3-Hydroxypalmitoyl-[acyl-carrier protein] <=> trans-Hexadec-2-enoyl-[acp]. (3R)-3-Hydroxypalmitoyl-[acyl-carrier protein] <=> trans-Hexadec-2-enoyl-[acp] + H2O (R04544, EC 4.2.1.59). Catalysed by 3-hydroxyacyl-[acyl-carrier-protein] dehydratase: 110885197, 110928978.
Step 28: trans-Hexadec-2-enoyl-[acp] <=> Hexadecanoyl-[acp]. Hexadecanoyl-[acp] + NAD+ <=> trans-Hexadec-2-enoyl-[acp] + NADH + H+ (R04969, EC 1.3.1.9). Catalysed by enoyl-[acyl-carrier protein] reductase I: 110918310, 110920857, 110927155. Alternatively: Hexadecanoyl-[acp] + NADP+ <=> trans-Hexadec-2-enoyl-[acp] + NADPH + H+ (R04970, EC 1.3.1.10, 1.3.1.-). Catalysed by enoyl-[acyl-carrier protein] reductase I: 110918310, 110920857, 110927155; mitochondrial enoyl-[acyl-carrier protein] reductase / trans-2-enoyl-CoA reductase: 110865218, 110939958, 118479250.

beta-Oxidation (module M00087, complete in this genome)
Step 1: Palmitoyl-CoA <=> trans-Hexadec-2-enoyl-CoA. Palmitoyl-CoA + FAD <=> trans-Hexadec-2-enoyl-CoA + FADH2 (R01279, EC 1.3.3.6, 1.3.8.7). Catalysed by acyl-CoA oxidase: 110873148, 110889881, 110916007, 110920168, 110921414, 110923146, 110941185; acyl-CoA dehydrogenase: 110923282.
Step 2: trans-Hexadec-2-enoyl-CoA <=> (S)-3-Hydroxyhexadecanoyl-CoA. (S)-3-Hydroxyhexadecanoyl-CoA <=> trans-Hexadec-2-enoyl-CoA + H2O (R04738, EC 4.2.1.17). Catalysed by enoyl-CoA hydratase: 110891501; enoyl-CoA hydratase/3-hydroxyacyl-CoA dehydrogenase: 110886914, 110893751, 110899786, 110899789, 110928562, 110930717.
Step 3: (S)-3-Hydroxyhexadecanoyl-CoA <=> 3-Oxopalmitoyl-CoA. (S)-3-Hydroxyhexadecanoyl-CoA + NAD+ <=> 3-Oxopalmitoyl-CoA + NADH + H+ (R04737, EC 1.1.1.211, 1.1.1.35). Catalysed by enoyl-CoA hydratase/3-hydroxyacyl-CoA dehydrogenase: 110886914, 110893751, 110899786, 110899789, 110928562, 110930717.
Step 4: 3-Oxopalmitoyl-CoA <=> Tetradecanoyl-CoA + Acetyl-CoA. Tetradecanoyl-CoA + Acetyl-CoA <=> CoA + 3-Oxopalmitoyl-CoA (R03991, EC 2.3.1.16). Catalysed by acetyl-CoA acyltransferase 1: 110871177, 110927371.
Step 5: Tetradecanoyl-CoA <=> trans-Tetradec-2-enoyl-CoA. Tetradecanoyl-CoA + FAD <=> trans-Tetradec-2-enoyl-CoA + FADH2 (R03990, EC 1.3.3.6, 1.3.8.7). Catalysed by acyl-CoA oxidase: 110873148, 110889881, 110916007, 110920168, 110921414, 110923146, 110941185; acyl-CoA dehydrogenase: 110923282.
Step 6: trans-Tetradec-2-enoyl-CoA <=> (S)-3-Hydroxytetradecanoyl-CoA. (S)-3-Hydroxytetradecanoyl-CoA <=> trans-Tetradec-2-enoyl-CoA + H2O (R04740, EC 4.2.1.17). Catalysed by enoyl-CoA hydratase: 110891501; enoyl-CoA hydratase/3-hydroxyacyl-CoA dehydrogenase: 110886914, 110893751, 110899786, 110899789, 110928562, 110930717.
Step 7: (S)-3-Hydroxytetradecanoyl-CoA <=> 3-Oxotetradecanoyl-CoA. (S)-3-Hydroxytetradecanoyl-CoA + NAD+ <=> 3-Oxotetradecanoyl-CoA + NADH (R04739, EC 1.1.1.211, 1.1.1.35). Catalysed by enoyl-CoA hydratase/3-hydroxyacyl-CoA dehydrogenase: 110886914, 110893751, 110899786, 110899789, 110928562, 110930717.
Step 8: 3-Oxotetradecanoyl-CoA <=> Lauroyl-CoA + Acetyl-CoA. Lauroyl-CoA + Acetyl-CoA <=> CoA + 3-Oxotetradecanoyl-CoA (R03858, EC 2.3.1.16). Catalysed by acetyl-CoA acyltransferase 1: 110871177, 110927371.
Step 9: Lauroyl-CoA <=> 2-trans-Dodecenoyl-CoA. Lauroyl-CoA + FAD <=> 2-trans-Dodecenoyl-CoA + FADH2 (R03857, EC 1.3.3.6, 1.3.8.7). Catalysed by acyl-CoA oxidase: 110873148, 110889881, 110916007, 110920168, 110921414, 110923146, 110941185; acyl-CoA dehydrogenase: 110923282.
Step 10: 2-trans-Dodecenoyl-CoA <=> (S)-3-Hydroxydodecanoyl-CoA. (S)-3-Hydroxydodecanoyl-CoA <=> 2-trans-Dodecenoyl-CoA + H2O (R04170, EC 4.2.1.17). Catalysed by enoyl-CoA hydratase: 110891501; enoyl-CoA hydratase/3-hydroxyacyl-CoA dehydrogenase: 110886914, 110893751, 110899786, 110899789, 110928562, 110930717.
Step 11: (S)-3-Hydroxydodecanoyl-CoA <=> 3-Oxododecanoyl-CoA. (S)-3-Hydroxydodecanoyl-CoA + NAD+ <=> 3-Oxododecanoyl-CoA + NADH + H+ (R04741, EC 1.1.1.211, 1.1.1.35). Catalysed by enoyl-CoA hydratase/3-hydroxyacyl-CoA dehydrogenase: 110886914, 110893751, 110899786, 110899789, 110928562, 110930717.
Step 12: 3-Oxododecanoyl-CoA <=> Decanoyl-CoA + Acetyl-CoA. Decanoyl-CoA + Acetyl-CoA <=> CoA + 3-Oxododecanoyl-CoA (R04742, EC 2.3.1.16). Catalysed by acetyl-CoA acyltransferase 1: 110871177, 110927371.
Step 13: Decanoyl-CoA <=> trans-Dec-2-enoyl-CoA. Decanoyl-CoA + FAD <=> trans-Dec-2-enoyl-CoA + FADH2 (R04754, EC 1.3.3.6, 1.3.8.7). Catalysed by acyl-CoA oxidase: 110873148, 110889881, 110916007, 110920168, 110921414, 110923146, 110941185; acyl-CoA dehydrogenase: 110923282.
Step 14: trans-Dec-2-enoyl-CoA <=> (S)-Hydroxydecanoyl-CoA. (S)-Hydroxydecanoyl-CoA <=> trans-Dec-2-enoyl-CoA + H2O (R04744, EC 4.2.1.17). Catalysed by enoyl-CoA hydratase: 110891501; enoyl-CoA hydratase/3-hydroxyacyl-CoA dehydrogenase: 110886914, 110893751, 110899786, 110899789, 110928562, 110930717.
Step 15: (S)-Hydroxydecanoyl-CoA <=> 3-Oxodecanoyl-CoA. (S)-Hydroxydecanoyl-CoA + NAD+ <=> 3-Oxodecanoyl-CoA + NADH + H+ (R04743, EC 1.1.1.211, 1.1.1.35). Catalysed by enoyl-CoA hydratase/3-hydroxyacyl-CoA dehydrogenase: 110886914, 110893751, 110899786, 110899789, 110928562, 110930717.
Step 16: 3-Oxodecanoyl-CoA <=> Octanoyl-CoA + Acetyl-CoA. Octanoyl-CoA + Acetyl-CoA <=> CoA + 3-Oxodecanoyl-CoA (R03778, EC 2.3.1.16). Catalysed by acetyl-CoA acyltransferase 1: 110871177, 110927371.
Step 17: Octanoyl-CoA <=> trans-Oct-2-enoyl-CoA. Octanoyl-CoA + FAD <=> trans-Oct-2-enoyl-CoA + FADH2 (R03777, EC 1.3.3.6, 1.3.8.7). Catalysed by acyl-CoA oxidase: 110873148, 110889881, 110916007, 110920168, 110921414, 110923146, 110941185; acyl-CoA dehydrogenase: 110923282.
Step 18: trans-Oct-2-enoyl-CoA <=> (S)-3-Hydroxyoctanoyl-CoA. (S)-3-Hydroxyoctanoyl-CoA <=> trans-Oct-2-enoyl-CoA + H2O (R04746, EC 4.2.1.17). Catalysed by enoyl-CoA hydratase: 110891501; enoyl-CoA hydratase/3-hydroxyacyl-CoA dehydrogenase: 110886914, 110893751, 110899786, 110899789, 110928562, 110930717.
Step 19: (S)-3-Hydroxyoctanoyl-CoA <=> 3-Oxooctanoyl-CoA. (S)-3-Hydroxyoctanoyl-CoA + NAD+ <=> 3-Oxooctanoyl-CoA + NADH + H+ (R04745, EC 1.1.1.211, 1.1.1.35). Catalysed by enoyl-CoA hydratase/3-hydroxyacyl-CoA dehydrogenase: 110886914, 110893751, 110899786, 110899789, 110928562, 110930717.
Step 20: 3-Oxooctanoyl-CoA <=> Hexanoyl-CoA + Acetyl-CoA. Hexanoyl-CoA + Acetyl-CoA <=> CoA + 3-Oxooctanoyl-CoA (R04747, EC 2.3.1.16). Catalysed by acetyl-CoA acyltransferase 1: 110871177, 110927371.
Step 21: Hexanoyl-CoA <=> trans-Hex-2-enoyl-CoA. Hexanoyl-CoA + FAD <=> trans-Hex-2-enoyl-CoA + FADH2 (R04751, EC 1.3.3.6, 1.3.8.7). Catalysed by acyl-CoA oxidase: 110873148, 110889881, 110916007, 110920168, 110921414, 110923146, 110941185; acyl-CoA dehydrogenase: 110923282.
Step 22: trans-Hex-2-enoyl-CoA <=> (S)-Hydroxyhexanoyl-CoA. (S)-Hydroxyhexanoyl-CoA <=> trans-Hex-2-enoyl-CoA + H2O (R04749, EC 4.2.1.17). Catalysed by enoyl-CoA hydratase: 110891501; enoyl-CoA hydratase/3-hydroxyacyl-CoA dehydrogenase: 110886914, 110893751, 110899786, 110899789, 110928562, 110930717.
Step 23: (S)-Hydroxyhexanoyl-CoA <=> 3-Oxohexanoyl-CoA. (S)-Hydroxyhexanoyl-CoA + NAD+ <=> 3-Oxohexanoyl-CoA + NADH + H+ (R04748, EC 1.1.1.211, 1.1.1.35). Catalysed by enoyl-CoA hydratase/3-hydroxyacyl-CoA dehydrogenase: 110886914, 110893751, 110899786, 110899789, 110928562, 110930717.
Step 24: 3-Oxohexanoyl-CoA <=> Butanoyl-CoA + Acetyl-CoA. Acetyl-CoA + Butanoyl-CoA <=> CoA + 3-Oxohexanoyl-CoA (R01177, EC 2.3.1.16, 2.3.1.9). Catalysed by acetyl-CoA C-acetyltransferase: 110889708, 110910737; acetyl-CoA acyltransferase 1: 110871177, 110927371.
Step 25: Butanoyl-CoA <=> Crotonoyl-CoA. Butanoyl-CoA + FAD <=> FADH2 + Crotonoyl-CoA (R01175, EC 1.3.3.6, 1.3.8.7). Catalysed by acyl-CoA oxidase: 110873148, 110889881, 110916007, 110920168, 110921414, 110923146, 110941185; acyl-CoA dehydrogenase: 110923282.
Step 26: Crotonoyl-CoA <=> (S)-3-Hydroxybutanoyl-CoA. (S)-3-Hydroxybutanoyl-CoA <=> Crotonoyl-CoA + H2O (R03026, EC 4.2.1.17). Catalysed by enoyl-CoA hydratase: 110891501; enoyl-CoA hydratase/3-hydroxyacyl-CoA dehydrogenase: 110886914, 110893751, 110899786, 110899789, 110928562, 110930717.
Step 27: (S)-3-Hydroxybutanoyl-CoA <=> Acetoacetyl-CoA. (S)-3-Hydroxybutanoyl-CoA + NAD+ <=> Acetoacetyl-CoA + NADH + H+ (R01975, EC 1.1.1.35). Catalysed by enoyl-CoA hydratase/3-hydroxyacyl-CoA dehydrogenase: 110886914, 110893751, 110899786, 110899789, 110928562, 110930717.
Step 28: Acetoacetyl-CoA <=> Acetyl-CoA. 2 Acetyl-CoA <=> CoA + Acetoacetyl-CoA (R00238, EC 2.3.1.16, 2.3.1.9). Catalysed by acetyl-CoA C-acetyltransferase: 110889708, 110910737; acetyl-CoA acyltransferase 1: 110871177, 110927371.

Phytosterol biosynthesis, squalene 2,3-epoxide => campesterol/sitosterol (module M00917, complete in this genome)
Step 1: (S)-2,3-Epoxysqualene <=> Cycloartenol (R03200, EC 5.4.99.8). Catalysed by cycloartenol synthase: 110878812, 110886225.
Step 2: Cycloartenol <=> 24-Methylidenecycloartanol. Cycloartenol + S-Adenosyl-L-methionine <=> 24-Methylidenecycloartanol + S-Adenosyl-L-homocysteine (R07481, EC 2.1.1.41). Catalysed by sterol 24-C-methyltransferase: 110888576, 110918161, 110921577.
Step 3: 24-Methylidenecycloartanol <=> 3beta-Hydroxy-4beta,14alpha-dimethyl-9beta,19-cyclo-5alpha-ergost-24(24(1))-en-4alpha-carboxylate. 24-Methylidenecycloartanol + 6 Ferrocytochrome b5 + 3 Oxygen + 6 H+ <=> 3beta-Hydroxy-4beta,14alpha-dimethyl-9beta,19-cyclo-5alpha-ergost-24(24(1))-en-4alpha-carboxylate + 6 Ferricytochrome b5 + 4 H2O (R12377, EC 1.14.18.10). Catalysed by plant 4,4-dimethylsterol C-4alpha-methyl-monooxygenase: 110864319, 110864321, 110864322, 110867780.
Step 4: 3beta-Hydroxy-4beta,14alpha-dimethyl-9beta,19-cyclo-5alpha-ergost-24(24(1))-en-4alpha-carboxylate <=> Cycloeucalenone. 3beta-Hydroxy-4beta,14alpha-dimethyl-9beta,19-cyclo-5alpha-ergost-24(24(1))-en-4alpha-carboxylate + NAD+ <=> Cycloeucalenone + NADH + CO2 + H+ (R12371, EC 1.1.1.418). Catalysed by plant 3beta-hydroxysteroid-4alpha-carboxylate 3-dehydrogenase: 110899855, 110908422, 110917497, 110920605.
Step 5: Cycloeucalenone <=> Cycloeucalenol. Reaction R12399. No gene is listed for this step.
Step 6: Cycloeucalenol <=> Obtusifoliol (R03775, EC 5.5.1.9). Catalysed by cycloeucalenol cycloisomerase: 110879898.
Step 7: Obtusifoliol <=> 4alpha-Methyl-5alpha-ergosta-8,14,24(28)-trien-3beta-ol. Obtusifoliol + 3 [Reduced NADPH---hemoprotein reductase] + 3 Oxygen <=> 4alpha-Methyl-5alpha-ergosta-8,14,24(28)-trien-3beta-ol + Formate + 3 [Oxidized NADPH---hemoprotein reductase] + 4 H2O (R05731, EC 1.14.14.154). Catalysed by sterol 14alpha-demethylase: 110920587, 118479762.
Step 8: 4alpha-Methyl-5alpha-ergosta-8,14,24(28)-trien-3beta-ol <=> 4alpha-Methylfecosterol. 4alpha-Methyl-5alpha-ergosta-8,14,24(28)-trien-3beta-ol + NADPH + H+ <=> 4alpha-Methylfecosterol + NADP+ (R07483, EC 1.3.1.70). Catalysed by Delta14-sterol reductase: 110924754.
Step 9: 4alpha-Methylfecosterol <=> 24-Methylenelophenol (R07484, EC 5.3.3.5). Catalysed by cholestenol Delta-isomerase: 110937955.
Step 10: 24-Methylenelophenol <=> 24-Ethylidenelophenol. S-Adenosyl-L-methionine + 24-Methylenelophenol <=> S-Adenosyl-L-homocysteine + 24-Ethylidenelophenol (R05776, EC 2.1.1.143). Catalysed by 24-methylenesterol C-methyltransferase: 110911505, 110922323.
Step 11: 24-Ethylidenelophenol <=> 4alpha-Carboxy-stigmasta-7,24(24(1))-dien-3beta-ol. 24-Ethylidenelophenol + 6 Ferrocytochrome b5 + 3 Oxygen + 6 H+ <=> 4alpha-Carboxy-stigmasta-7,24(24(1))-dien-3beta-ol + 6 Ferricytochrome b5 + 4 H2O (R12379, EC 1.14.18.11). Catalysed by plant 4alpha-monomethylsterol monooxygenase: 110868287, 110873890.
Step 12: 4alpha-Carboxy-stigmasta-7,24(24(1))-dien-3beta-ol <=> Avenastenone. 4alpha-Carboxy-stigmasta-7,24(24(1))-dien-3beta-ol + NAD+ <=> Avenastenone + NADH + CO2 + H+ (R12376, EC 1.1.1.418). Catalysed by plant 3beta-hydroxysteroid-4alpha-carboxylate 3-dehydrogenase: 110899855, 110908422, 110917497, 110920605.
Step 13: Avenastenone <=> Delta7-Avenasterol. Reaction R12401. No gene is listed for this step.
Step 14: Delta7-Avenasterol <=> 5-Dehydroavenasterol. Delta7-Avenasterol + 2 Ferrocytochrome b5 + Oxygen + 2 H+ <=> 5-Dehydroavenasterol + 2 Ferricytochrome b5 + 2 H2O (R07486, EC 1.14.19.20). Catalysed by Delta7-sterol 5-desaturase: 110868266, 110908772.
Step 15: 5-Dehydroavenasterol <=> Isofucosterol (R07487, EC 1.3.1.21). Catalysed by 7-dehydrocholesterol reductase: 110886362, 110894124.
Step 16: Isofucosterol <=> beta-Sitosterol. Isofucosterol + NADPH + H+ <=> beta-Sitosterol + NADP+ (R07488, EC 1.3.1.-). Catalysed by Delta24-sterol reductase: 110882507, 110897396, 110911946.
Step 17: From the product of step 9: 24-Methylenelophenol <=> 3beta-Hydroxyergosta-7,24(24(1))-dien-4alpha-carboxylate. 24-Methylenelophenol + 6 Ferrocytochrome b5 + 3 Oxygen + 6 H+ <=> 3beta-Hydroxyergosta-7,24(24(1))-dien-4alpha-carboxylate + 6 Ferricytochrome b5 + 4 H2O (R12378, EC 1.14.18.11). Catalysed by plant 4alpha-monomethylsterol monooxygenase: 110868287, 110873890.
Step 18: 3beta-Hydroxyergosta-7,24(24(1))-dien-4alpha-carboxylate <=> Episterone. 3beta-Hydroxyergosta-7,24(24(1))-dien-4alpha-carboxylate + NAD+ <=> Episterone + NADH + CO2 + H+ (R12375, EC 1.1.1.418). Catalysed by plant 3beta-hydroxysteroid-4alpha-carboxylate 3-dehydrogenase: 110899855, 110908422, 110917497, 110920605.
Step 19: Episterone <=> Episterol. Reaction R12400. No gene is listed for this step.
Step 20: Episterol <=> 5-Dehydroepisterol. Episterol + 2 Ferrocytochrome b5 + Oxygen + 2 H+ <=> 5-Dehydroepisterol + 2 Ferricytochrome b5 + 2 H2O (R07491, EC 1.14.19.20). Catalysed by Delta7-sterol 5-desaturase: 110868266, 110908772.
Step 21: 5-Dehydroepisterol <=> 24-Methylenecholesterol (R07492, EC 1.3.1.21). Catalysed by 7-dehydrocholesterol reductase: 110886362, 110894124.
Step 22: 24-Methylenecholesterol <=> Campesterol. 24-Methylenecholesterol + NADPH + H+ <=> Campesterol + NADP+ (R07493, EC 1.3.1.-). Catalysed by Delta24-sterol reductase: 110882507, 110897396, 110911946.

Jasmonic acid biosynthesis (module M00113, complete in this genome)
Step 1: (9Z,12Z,15Z)-Octadecatrienoic acid <=> 13(S)-HPOT. (9Z,12Z,15Z)-Octadecatrienoic acid + Oxygen <=> 13(S)-HPOT (R07869, EC 1.13.11.12). Catalysed by lipoxygenase: 110876540, 110878828, 110878831, 110880264, 110883872, 110898667, 110898670, 110898671, 110898672, 110898673, 110898679, 110927144, 110927159, 110927161, 110927162, 110935489.
Step 2: 13(S)-HPOT <=> (9Z,15Z)-(13S)-12,13-Epoxyoctadeca-9,11,15-trienoic acid. 13(S)-HPOT <=> (9Z,15Z)-(13S)-12,13-Epoxyoctadeca-9,11,15-trienoic acid + H2O (R07863, EC 4.2.1.92). Catalysed by hydroperoxide dehydratase: 110876721, 110879490, 110886090, 110936214, 118491665.
Step 3: (9Z,15Z)-(13S)-12,13-Epoxyoctadeca-9,11,15-trienoic acid <=> (9S,13S,15Z)-12-Oxophyto-10,15-dienoate (R03402, EC 5.3.99.6). Catalysed by allene oxide cyclase: 110889417, 110902211, 110908787, 110911893.
Step 4: (9S,13S,15Z)-12-Oxophyto-10,15-dienoate <=> (9S,13S,15Z)-12-Oxo-10,11-dihydrophyto-15-enoate. (9S,13S,15Z)-12-Oxo-10,11-dihydrophyto-15-enoate + NADP+ <=> (9S,13S,15Z)-12-Oxophyto-10,15-dienoate + NADPH + H+ (R03401, EC 1.3.1.42). Catalysed by 12-oxophytodienoic acid reductase: 110865809, 110884693, 110885159, 110885780, 110886996, 110893694, 110907966, 110928771, 110928772, 110928773, 110936182, 110936209, 110937099, 110940492.
Step 5: (9S,13S,15Z)-12-Oxo-10,11-dihydrophyto-15-enoate <=> OPC8-CoA. ATP + (9S,13S,15Z)-12-Oxo-10,11-dihydrophyto-15-enoate + CoA <=> AMP + Diphosphate + OPC8-CoA (R07887, EC 6.2.1.-). Catalysed by OPC-8:0 CoA ligase 1: 110890194, 110894697.
Step 6: OPC8-CoA <=> trans-2-Enoyl-OPC8-CoA. OPC8-CoA + FAD <=> trans-2-Enoyl-OPC8-CoA + FADH2 (R07888, EC 1.3.3.6). Catalysed by acyl-CoA oxidase: 110873148, 110889881, 110916007, 110920168, 110921414, 110923146, 110941185.
Step 7: trans-2-Enoyl-OPC8-CoA => 3-Oxo-OPC8-CoA. 3-Hydroxy-OPC8-CoA <=> trans-2-Enoyl-OPC8-CoA + H2O (R07889, EC 4.2.1.17). Catalysed by enoyl-CoA hydratase/3-hydroxyacyl-CoA dehydrogenase: 110886914, 110893751, 110899786, 110899789, 110928562, 110930717. Alternatively: 3-Hydroxy-OPC8-CoA + NAD+ <=> 3-Oxo-OPC8-CoA + NADH + H+ (R07890, EC 1.1.1.211, 1.1.1.35). Catalysed by enoyl-CoA hydratase/3-hydroxyacyl-CoA dehydrogenase: 110886914, 110893751, 110899786, 110899789, 110928562, 110930717.
Step 8: 3-Oxo-OPC8-CoA <=> OPC6-CoA. OPC6-CoA + Acetyl-CoA <=> CoA + 3-Oxo-OPC8-CoA (R07891, EC 2.3.1.16). Catalysed by acetyl-CoA acyltransferase 1: 110871177, 110927371.
Step 9: OPC6-CoA <=> trans-2-Enoyl-OPC6-CoA. OPC6-CoA + FAD <=> trans-2-Enoyl-OPC6-CoA + FADH2 (R07892, EC 1.3.3.6). Catalysed by acyl-CoA oxidase: 110873148, 110889881, 110916007, 110920168, 110921414, 110923146, 110941185.
Step 10: trans-2-Enoyl-OPC6-CoA => 3-Oxo-OPC6-CoA. 3-Hydroxy-OPC6-CoA <=> trans-2-Enoyl-OPC6-CoA + H2O (R07893, EC 4.2.1.17). Catalysed by enoyl-CoA hydratase/3-hydroxyacyl-CoA dehydrogenase: 110886914, 110893751, 110899786, 110899789, 110928562, 110930717. Alternatively: 3-Hydroxy-OPC6-CoA + NAD+ <=> 3-Oxo-OPC6-CoA + NADH + H+ (R07894, EC 1.1.1.211, 1.1.1.35). Catalysed by enoyl-CoA hydratase/3-hydroxyacyl-CoA dehydrogenase: 110886914, 110893751, 110899786, 110899789, 110928562, 110930717.
Step 11: 3-Oxo-OPC6-CoA <=> OPC4-CoA. OPC4-CoA + Acetyl-CoA <=> CoA + 3-Oxo-OPC6-CoA (R07895, EC 2.3.1.16). Catalysed by acetyl-CoA acyltransferase 1: 110871177, 110927371.
Step 12: OPC4-CoA <=> trans-2-Enoyl-OPC4-CoA. OPC4-CoA + FAD <=> trans-2-Enoyl-OPC4-CoA + FADH2 (R07896, EC 1.3.3.6). Catalysed by acyl-CoA oxidase: 110873148, 110889881, 110916007, 110920168, 110921414, 110923146, 110941185.
Step 13: trans-2-Enoyl-OPC4-CoA => 3-Oxo-OPC4-CoA. 3-Hydroxy-OPC4-CoA <=> trans-2-Enoyl-OPC4-CoA + H2O (R07897, EC 4.2.1.17). Catalysed by enoyl-CoA hydratase/3-hydroxyacyl-CoA dehydrogenase: 110886914, 110893751, 110899786, 110899789, 110928562, 110930717. Alternatively: 3-Hydroxy-OPC4-CoA + NAD+ <=> 3-Oxo-OPC4-CoA + NADH + H+ (R07898, EC 1.1.1.211, 1.1.1.35). Catalysed by enoyl-CoA hydratase/3-hydroxyacyl-CoA dehydrogenase: 110886914, 110893751, 110899786, 110899789, 110928562, 110930717.
Step 14: 3-Oxo-OPC4-CoA <=> (+)-7-Isojasmonic acid CoA. (+)-7-Isojasmonic acid CoA + Acetyl-CoA <=> CoA + 3-Oxo-OPC4-CoA (R07899, EC 2.3.1.16). Catalysed by acetyl-CoA acyltransferase 1: 110871177, 110927371.
Step 15: (+)-7-Isojasmonic acid CoA <=> (+)-7-Isojasmonic acid. Reaction R07902. No gene is listed for this step.

N-glycan precursor biosynthesis (module M00055, complete in this genome)
Step 1: Dolichyl phosphate <=> N-Acetyl-D-glucosaminyldiphosphodolichol. UDP-N-acetyl-alpha-D-glucosamine + Dolichyl phosphate <=> UMP + N-Acetyl-D-glucosaminyldiphosphodolichol (R05969, EC 2.7.8.15). Catalysed by UDP-N-acetylglucosamine--dolichyl-phosphate N-acetylglucosaminephosphotransferase: 110883773.
Step 2: N-Acetyl-D-glucosaminyldiphosphodolichol <=> N,N'-Chitobiosyldiphosphodolichol. UDP-N-acetyl-D-glucosamine + N-Acetyl-D-glucosaminyldiphosphodolichol <=> UDP + N,N'-Chitobiosyldiphosphodolichol (R05970, EC 2.4.1.141). Catalysed by beta-1,4-N-acetylglucosaminyltransferase: 110904934, 110938119; beta-1,4-N-acetylglucosaminyltransferase: 110877833, 110891154.
Step 3: N,N'-Chitobiosyldiphosphodolichol <=> (GlcNAc)2 (Man)1 (PP-Dol)1. GDP-D-mannose + N,N'-Chitobiosyldiphosphodolichol <=> GDP + G00003 (R05972, EC 2.4.1.142). Catalysed by beta-1,4-mannosyltransferase: 110889756.
Step 4: (GlcNAc)2 (Man)1 (PP-Dol)1 <=> (GlcNAc)2 (Man)2 (PP-Dol)1. GDP-D-mannose + G00003 <=> GDP + G00004 (R05973, EC 2.4.1.132). Catalysed by alpha-1,3/alpha-1,6-mannosyltransferase: 110912910, 110937378.
Step 5: (GlcNAc)2 (Man)2 (PP-Dol)1 <=> (GlcNAc)2 (Man)3 (PP-Dol)1. GDP-D-mannose + G00004 <=> GDP + G00005 (R06238, EC 2.4.1.257). Catalysed by alpha-1,3/alpha-1,6-mannosyltransferase: 110912910, 110937378.
Step 6: (GlcNAc)2 (Man)3 (PP-Dol)1 <=> (GlcNAc)2 (Man)4 (PP-Dol)1. G00005 + GDP-D-mannose <=> G10526 + GDP (R06127, EC 2.4.1.131). Catalysed by alpha-1,2-mannosyltransferase: 110904886.
Step 7: (GlcNAc)2 (Man)4 (PP-Dol)1 <=> (GlcNAc)2 (Man)5 (PP-Dol)1. G10526 + GDP-D-mannose <=> G00006 + GDP (R06128, EC 2.4.1.131). Catalysed by alpha-1,2-mannosyltransferase: 110904886.
Step 8: (GlcNAc)2 (Man)5 (PP-Dol)1 <=> (GlcNAc)2 (Man)6 (PP-Dol)1. Dolichyl phosphate D-mannose + G00006 <=> Dolichyl phosphate + G10595 (R06258, EC 2.4.1.258). Catalysed by alpha-1,3-mannosyltransferase: 110895982.
Step 9: (GlcNAc)2 (Man)6 (PP-Dol)1 <=> (GlcNAc)2 (Man)7 (PP-Dol)1. Dolichyl phosphate D-mannose + G10595 <=> Dolichyl phosphate + G10596 (R06259, EC 2.4.1.259). Catalysed by alpha-1,2-mannosyltransferase: 110909113.
Step 10: (GlcNAc)2 (Man)7 (PP-Dol)1 <=> (GlcNAc)2 (Man)8 (PP-Dol)1. Dolichyl phosphate D-mannose + G10596 <=> Dolichyl phosphate + G10597 (R06260, EC 2.4.1.260). Catalysed by alpha-1,6-mannosyltransferase: 110922314.
